Vitamins and Cofactor Biosynthesis in an organism or community that the file does not name
Subsystem of SRR9275410.asm1 (Gibbons-Lab/2021_microbiome_course_data), a genome-scale metabolic model of an organism or community that the file does not name. It holds 6 reactions and 1 gene.
The model file names no subsystems; reactions are grouped by the subsystem or pathway that their identifiers have in BiGG, VMH, KEGG or MetaCyc, so a group may be only a fragment of its pathway.

- 4-Amino-5-hydroxymethyl-2-methylpyrimidine + CTP -> 4-Amino-2-methyl-5-phosphomethylpyrimidine + CDP + H+ in the cytosol. Hydroxymethylpyrimidine kinase (CTP), encoded by k141_3_68. MetaNetX MNXR143165.
- 4-Amino-5-hydroxymethyl-2-methylpyrimidine + UTP -> 4-Amino-2-methyl-5-phosphomethylpyrimidine + H+ + UDP in the cytosol. Hydroxymethylpyrimidine kinase (UTP), encoded by k141_3_68. MetaNetX MNXR143166.
- 4-Amino-5-hydroxymethyl-2-methylpyrimidine + GTP -> 4-Amino-2-methyl-5-phosphomethylpyrimidine + GDP + H+ in the cytosol. Hydroxymethylpyrimidine kinase (GTP), encoded by k141_3_68. MetaNetX MNXR143167.
- D-4'-Phosphopantothenate + CTP + L-Cysteine -> N-((R)-4-Phosphopantothenoyl)-L-cysteine + CDP + H+ + Phosphate in the cytosol. Phosphopantothenate-cysteine ligase (EC 6.3.2.5), no gene assigned. MetaNetX MNXR103118.
- 5-amino-1-(5-phospho-D-ribosyl)imidazole -> 5-hydroxybenzimidazole + Formate + Ammonium + Phosphate in the cytosol. 5-hydroxybenzimidazole synthase, no gene assigned. MetaNetX MNXR95077.
- 5-hydroxybenzimidazole + 2 S-Adenosyl-L-methionine + Nicotinamide adenine dinucleotide phosphate - reduced -> 2 S-Adenosyl-L-homocysteine + 5,6-Dimethylbenzimidazole + H2O + H+ + Nicotinamide adenine dinucleotide phosphate in the cytosol. 5-hydroxybenzimidazole methyltransferase, no gene assigned. MetaNetX MNXR95075.